D-Arginine and D-ornithine metabolism in Puniceispirillum marinum (strain IMCC1322)
Subsystem of Path2Models BMID000000140445, a genome-scale metabolic model of Puniceispirillum marinum (strain IMCC1322). It holds 3 reactions and 1 gene.
The model assigns no subsystems; reactions are grouped by the KEGG pathway of their KEGG reaction, so a group may be only a fragment of its pathway. Arrows are two-way because the pipeline did not curate directions.

- D-argininium(1+) + a 2-oxocarboxylate <-> 5-guanidino-2-oxopentanoate + a D-amino acid in the intracellular. D-Arginine:2-oxoglutarate aminotransferase (EC 2.6.1.21), encoded by SAR116_0792.
- D-ornithinium(1+) + a 2-oxocarboxylate <-> 5-amino-2-oxopentanoic acid zwitterion + a D-amino acid in the intracellular. D-Ornithine:2-oxoglutarate aminotransferase (EC 2.6.1.21), encoded by SAR116_0792.
- NH4(+) + 5-amino-2-oxopentanoic acid zwitterion + hydrogen peroxide <-> D-ornithinium(1+) + H2O + dioxygen in the intracellular. D-Ornithine:oxygen oxidoreductase (deaminating) (EC 1.4.3.3), encoded by SAR116_0792.